Aminobenzoate degradation in an organism or community that the file does not name
Subsystem of S95_minglc_871_04-11-2021 (andreas-wagner-uzh/community-assembly-2022), a genome-scale metabolic model of an organism or community that the file does not name. It holds 7 reactions.
The model file names no subsystems; reactions are grouped by the subsystem or pathway that their identifiers have in BiGG, VMH, KEGG or MetaCyc, so a group may be only a fragment of its pathway.

reaction | equation | compartment | EC | gene rule | PMID
rxn03882 | H2O + CO2 + Phenylphosphate → Phosphate + 4hbz | cytosol | - | - | -
Anthranilate,NADPH:oxygen oxidoreductase (1,2-hydroxylating, | NADPH + O2 + H+ + anth → NADP + CO2 + NH3 + Catechol | cytosol | - | - | -
Anthranilate:CoA ligase (AMP-forming) | ATP + CoA + anth → PPi + AMP + Anthranilyl-CoA | cytosol | - | - | -
rxn03865 | 2 H+ + Anthranilyl-CoA → NH3 + Benzoyl-CoA | cytosol | - | - | -
(S)-2-Hydroxy-2-phenylacetate,tetrahydrobiopterin:oxygen | O2 + Tetrahydrobiopterin + (S)-Mandelate ⇌ H2O + Dihydrobiopterin + (S)-4-Hydroxymandelate | cytosol | - | - | -
(S)-2-Hydroxy-2-(4-hydroxyphenyl)acetate:oxygen 1-oxidoreductase | O2 + (S)-4-Hydroxymandelate ⇌ CO2 + H2O2 + p-Hydroxybenzaldehyde | cytosol | - | - | -
rxn04668 | Hydroxyquinol ⇌ 2 H+ + Hydroxybenzoquinone | cytosol | - | - | -